Transport in Komagataella phaffii GS115 (part 12 of 32)
Subsystem of modelPP_hLF (edkerk/pcSecYeastSpecies), a genome-scale metabolic model of Komagataella phaffii GS115. It holds 6212 reactions and 186 genes.
The model file names no subsystems; reactions are grouped by the subsystem or pathway that their identifiers have in BiGG, VMH, KEGG or MetaCyc, so a group may be only a fragment of its pathway.

reaction | equation | compartment | EC | gene rule | PMID
THMPe_no_1_fwd_complex_formation | PAS_chr2-1_0103_folding [extracellular] -> THMPe_no_1_fwd_complex [cytoplasm] | several | - | - | -
Importing PAS_chr2-1_0111 into m | PAS_chr2-1_0111_peptide [cytoplasm] -> PAS_chr2-1_0111_peptide [mitochondrion] | several | - | - | -
export PAS_chr2-1_0111 subunit from m | PAS_chr2-1_0111_subunit [mitochondrion] -> PAS_chr2-1_0111_subunit [cytoplasm] | several | - | - | -
export PAS_chr2-1_0111 subunit from m | PAS_chr2-1_0111_subunit [mitochondrion] -> PAS_chr2-1_0111_subunit [cytoplasm] | several | - | - | -
Importing PAS_chr2-1_0120 into m | PAS_chr2-1_0120_peptide [cytoplasm] -> PAS_chr2-1_0120_peptide [mitochondrion] | several | - | - | -
export PAS_chr2-1_0120 subunit from m | PAS_chr2-1_0120_subunit [mitochondrion] -> PAS_chr2-1_0120_subunit [cytoplasm] | several | - | - | -
export PAS_chr2-1_0120 subunit from m | PAS_chr2-1_0120_subunit [mitochondrion] -> PAS_chr2-1_0120_subunit [cytoplasm] | several | - | - | -
Importing PAS_chr2-1_0123 into m | PAS_chr2-1_0123_peptide [cytoplasm] -> PAS_chr2-1_0123_peptide [mitochondrion] | several | - | - | -
export PAS_chr2-1_0123 subunit from m | PAS_chr2-1_0123_subunit [mitochondrion] -> PAS_chr2-1_0123_subunit [cytoplasm] | several | - | - | -
export PAS_chr2-1_0123 subunit from m | PAS_chr2-1_0123_subunit [mitochondrion] -> PAS_chr2-1_0123_subunit [cytoplasm] | several | - | - | -
Importing PAS_chr2-1_0125 into n | PAS_chr2-1_0125_peptide [cytoplasm] -> PAS_chr2-1_0125_peptide [nucleus] | several | - | - | -
export PAS_chr2-1_0125 subunit from n | PAS_chr2-1_0125_subunit [nucleus] -> PAS_chr2-1_0125_subunit [cytoplasm] | several | - | - | -
export PAS_chr2-1_0125 subunit from n | PAS_chr2-1_0125_subunit [nucleus] -> PAS_chr2-1_0125_subunit [cytoplasm] | several | - | - | -
PAS_chr2-1_0129_Post_translation_PSTA_sec_BIP_NEFS_complex | 15 H2O [cytoplasm] + 15 ATP [cytoplasm] + PAS_chr2-1_0129_translocate_3 [cytoplasm] -> 15 H+ [cytoplasm] + 15 Phosphate [cytoplasm] + 15 ADP [cytoplasm] + PAS_chr2-1_0129 [endoplasmic reticulum] | several | - | - | -
PAS_chr2-1_0129_Signal peptidase | H2O [cytoplasm] + PAS_chr2-1_0129_translocate_3 [cytoplasm] -> PAS_chr2-1_0129 [endoplasmic reticulum] + PAS_chr2-1_0129_sp [endoplasmic reticulum] | several | - | - | -
PAS_chr2-1_0129_export sp to cytosol | PAS_chr2-1_0129_sp [endoplasmic reticulum] -> PAS_chr2-1_0129_sp [cytoplasm] | several | - | - | -
PAS_chr2-1_0129_OG_M1_Survaliancecplx formation of misfoled protein_Yos9p_Hrd1p_Hrd3p | 8 Ubiquitin_for_Transfer [cytoplasm] + PAS_chr2-1_0129_OG_M1_misf_G5 [endoplasmic reticulum] -> 8 Ubiquitin [cytoplasm] + PAS_chr2-1_0129_OG_M1_misf_G6 [cytoplasm] | several | - | - | -
PAS chr2-1 0129 OG M1 ERAD sec Dsk2p Rad23p Png1p Uba1p complex | PAS_chr2-1_0129_OG_M1_misf_G6 [cytoplasm] -> D-Mannose [endoplasmic reticulum] + PAS_chr2-1_0129_misfolding [cytoplasm] | several | - | - | -
PAS_chr2-1_0129_OG_M1_COPII_common_ERGLA_Sec12p_Sar1p_Sec23p_Sec24p_Erv29p COPII formation | PAS_chr2-1_0129_OG_M1_COP_coated [endoplasmic reticulum] -> PAS_chr2-1_0129_OG_M1_COP_coated [cytoplasm] | several | - | - | -
PAS_chr2-1_0129_OG_M1_COPII_common_ERGLA_Ypt1p_Uso1p_bug1p_Bet3p_Bet5p_Trs20p_Trs23p_Trs31p_Trs33p COPII fusion | H2O [cytoplasm] + GTP [cytoplasm] + PAS_chr2-1_0129_OG_M1_COP_coated [cytoplasm] -> H+ [cytoplasm] + Phosphate [cytoplasm] + GDP [cytoplasm] + PAS_chr2-1_0129_OG_M1 [Golgi] | several | - | - | -
PAS chr2-1 0129 OG M1 GOG G1 mature LDSV Arf1p Sec3p Sec5p Sec6p Sec8p Sec10p Sec15p Exo70p Exo84p Sec4p Chc1p Clc1p | H2O [cytoplasm] + GTP [cytoplasm] + PAS_chr2-1_0129_OG_M1_GOG_G1_mature [Golgi] -> H+ [cytoplasm] + Phosphate [cytoplasm] + GDP [cytoplasm] + PAS_chr2-1_0129_folding [cell envelope] | several | - | - | -
ABUTt2r_no_1_fwd_complex_formation | PAS_chr2-1_0129_folding [cell envelope] -> ABUTt2r_no_1_fwd_complex [cytoplasm] | several | - | - | -
ABUTt2r_no_1_rvs_complex_formation | PAS_chr2-1_0129_folding [cell envelope] -> ABUTt2r_no_1_rvs_complex [cytoplasm] | several | - | - | -
ALAt2r_no_3_fwd_complex_formation | PAS_chr2-1_0129_folding [cell envelope] -> ALAt2r_no_3_fwd_complex [cytoplasm] | several | - | - | -
ALAt2r_no_3_rvs_complex_formation | PAS_chr2-1_0129_folding [cell envelope] -> ALAt2r_no_3_rvs_complex [cytoplasm] | several | - | - | -
GLYt2r_no_3_fwd_complex_formation | PAS_chr2-1_0129_folding [cell envelope] -> GLYt2r_no_3_fwd_complex [cytoplasm] | several | - | - | -
GLYt2r_no_3_rvs_complex_formation | PAS_chr2-1_0129_folding [cell envelope] -> GLYt2r_no_3_rvs_complex [cytoplasm] | several | - | - | -
PROt2r_no_1_fwd_complex_formation | PAS_chr2-1_0129_folding [cell envelope] -> PROt2r_no_1_fwd_complex [cytoplasm] | several | - | - | -
PROt2r_no_1_rvs_complex_formation | PAS_chr2-1_0129_folding [cell envelope] -> PROt2r_no_1_rvs_complex [cytoplasm] | several | - | - | -
PAS_chr2-1_0140_Post_translation_PSTA_sec_BIP_NEFS_complex | 17 H2O [cytoplasm] + 17 ATP [cytoplasm] + PAS_chr2-1_0140_translocate_3 [cytoplasm] -> 17 H+ [cytoplasm] + 17 Phosphate [cytoplasm] + 17 ADP [cytoplasm] + PAS_chr2-1_0140 [endoplasmic reticulum] | several | - | - | -
PAS_chr2-1_0140_Signal peptidase | H2O [cytoplasm] + PAS_chr2-1_0140_translocate_3 [cytoplasm] -> PAS_chr2-1_0140 [endoplasmic reticulum] + PAS_chr2-1_0140_sp [endoplasmic reticulum] | several | - | - | -
PAS_chr2-1_0140_export sp to cytosol | PAS_chr2-1_0140_sp [endoplasmic reticulum] -> PAS_chr2-1_0140_sp [cytoplasm] | several | - | - | -
PAS chr2-1 0140 OG M1 ERADM sec Sbh1p Sss1p Ssh1p Cdc48p Ubx2p Ufd1p Npl4p complex | 8 Ubiquitin_for_Transfer [cytoplasm] + PAS_chr2-1_0140_OG_M1_misf_G5 [endoplasmic reticulum] -> 8 Ubiquitin [cytoplasm] + PAS_chr2-1_0140_OG_M1_misf_G6 [cytoplasm] | several | - | - | -
PAS chr2-1 0140 OG M1 ERAD sec Dsk2p Rad23p Png1p Uba1p complex | PAS_chr2-1_0140_OG_M1_misf_G6 [cytoplasm] -> D-Mannose [endoplasmic reticulum] + PAS_chr2-1_0140_misfolding [cytoplasm] | several | - | - | -
PAS_chr2-1_0140_OG_M1_COPII_common_ERGLA_Sec12p_Sar1p_Sec23p_Sec24p_Erv29p COPII formation | PAS_chr2-1_0140_OG_M1_COP_coated [endoplasmic reticulum] -> PAS_chr2-1_0140_OG_M1_COP_coated [cytoplasm] | several | - | - | -
PAS_chr2-1_0140_OG_M1_COPII_common_ERGLA_Ypt1p_Uso1p_bug1p_Bet3p_Bet5p_Trs20p_Trs23p_Trs31p_Trs33p COPII fusion | H2O [cytoplasm] + GTP [cytoplasm] + PAS_chr2-1_0140_OG_M1_COP_coated [cytoplasm] -> H+ [cytoplasm] + Phosphate [cytoplasm] + GDP [cytoplasm] + PAS_chr2-1_0140_OG_M1 [Golgi] | several | - | - | -
PAS chr2-1 0140 OG M1 GOG G1 mature GLER COPI formation Arf1p Gea2p Rer1p Erd2p Cop1p Sec26p Sec27p Sec21p Ret2p Sec28p Ret3p | 2 H2O [cytoplasm] + 2 GTP [cytoplasm] + PAS_chr2-1_0140_OG_M1_GOG_G1_mature [Golgi] -> 2 H+ [cytoplasm] + 2 Phosphate [cytoplasm] + 2 GDP [cytoplasm] + PAS_chr2-1_0140_OG_M1_GOG_G1_mature_COPI_G1 [cytoplasm] | several | - | - | -
PAS chr2-1 0140 OG M1 GOG G1 mature GLER COPI uncoating and fission Rer1p Ret2p Cop1p Sec27p Sec21p Bet1p | PAS_chr2-1_0140_OG_M1_GOG_G1_mature_COPI_G1 [cytoplasm] -> PAS_chr2-1_0140_mature [endoplasmic reticulum] | several | - | - | -
PAS_chr2-1_0140_OG_M1_GOG_G1_mature_GLER3_final demand | PAS_chr2-1_0140_mature [endoplasmic reticulum] -> PAS_chr2-1_0140_folding [endoplasmic reticulum membrane] | several | - | - | -
NTP1er_no_1_fwd_complex_formation | PAS_chr2-1_0140_folding [endoplasmic reticulum membrane] -> NTP1er_no_1_fwd_complex [cytoplasm] | several | - | - | -
sec_BIP_NEFS_complex_formation | PAS_chr2-1_0140_folding [endoplasmic reticulum membrane] + PAS_chr1-1_0036_folding [cytoplasm] + PAS_chr1-1_0237_folding [endoplasmic reticulum] -> sec_BIP_NEFS_complex [endoplasmic reticulum] | several | - | - | -
sec_acc_Kar2p_complex_formation | PAS_chr2-1_0140_folding [endoplasmic reticulum membrane] -> sec_acc_Kar2p_complex [endoplasmic reticulum] | several | - | - | -
Importing PAS_chr2-1_0146 into p | PAS_chr2-1_0146_peptide [cytoplasm] -> PAS_chr2-1_0146_peptide [peroxisome] | several | - | - | -
export PAS_chr2-1_0146 subunit from p | PAS_chr2-1_0146_subunit [peroxisome] -> PAS_chr2-1_0146_subunit [cytoplasm] | several | - | - | -
export PAS_chr2-1_0146 subunit from p | PAS_chr2-1_0146_subunit [peroxisome] -> PAS_chr2-1_0146_subunit [cytoplasm] | several | - | - | -
Importing PAS_chr2-1_0163 into n | PAS_chr2-1_0163_peptide [cytoplasm] -> PAS_chr2-1_0163_peptide [nucleus] | several | - | - | -
export PAS_chr2-1_0163 subunit from n | PAS_chr2-1_0163_subunit [nucleus] -> PAS_chr2-1_0163_subunit [cytoplasm] | several | - | - | -
export PAS_chr2-1_0163 subunit from n | PAS_chr2-1_0163_subunit [nucleus] -> PAS_chr2-1_0163_subunit [cytoplasm] | several | - | - | -
Importing PAS_chr2-1_0166 into m | PAS_chr2-1_0166_peptide [cytoplasm] -> PAS_chr2-1_0166_peptide [mitochondrion] | several | - | - | -
export PAS_chr2-1_0166 subunit from m | PAS_chr2-1_0166_subunit [mitochondrion] -> PAS_chr2-1_0166_subunit [cytoplasm] | several | - | - | -
export PAS_chr2-1_0166 subunit from m | PAS_chr2-1_0166_subunit [mitochondrion] -> PAS_chr2-1_0166_subunit [cytoplasm] | several | - | - | -
Importing PAS_chr2-1_0168 into m | PAS_chr2-1_0168_peptide [cytoplasm] -> PAS_chr2-1_0168_peptide [mitochondrion] | several | - | - | -
export PAS_chr2-1_0168 subunit from m | PAS_chr2-1_0168_subunit [mitochondrion] -> PAS_chr2-1_0168_subunit [cytoplasm] | several | - | - | -
export PAS_chr2-1_0168 subunit from m | PAS_chr2-1_0168_subunit [mitochondrion] -> PAS_chr2-1_0168_subunit [cytoplasm] | several | - | - | -
Importing PAS_chr2-1_0197 into m | PAS_chr2-1_0197_peptide [cytoplasm] -> PAS_chr2-1_0197_peptide [mitochondrion] | several | - | - | -
export PAS_chr2-1_0197 subunit from m | PAS_chr2-1_0197_subunit [mitochondrion] -> PAS_chr2-1_0197_subunit [cytoplasm] | several | - | - | -
export PAS_chr2-1_0197 subunit from m | PAS_chr2-1_0197_subunit [mitochondrion] -> PAS_chr2-1_0197_subunit [cytoplasm] | several | - | - | -
PAS_chr2-1_0199_Post_translation_PSTA_sec_BIP_NEFS_complex | 8 H2O [cytoplasm] + 8 ATP [cytoplasm] + PAS_chr2-1_0199_translocate_3 [cytoplasm] -> 8 H+ [cytoplasm] + 8 Phosphate [cytoplasm] + 8 ADP [cytoplasm] + PAS_chr2-1_0199 [endoplasmic reticulum] | several | - | - | -
PAS_chr2-1_0199_Signal peptidase | H2O [cytoplasm] + PAS_chr2-1_0199_translocate_3 [cytoplasm] -> PAS_chr2-1_0199 [endoplasmic reticulum] + PAS_chr2-1_0199_sp [endoplasmic reticulum] | several | - | - | -
PAS_chr2-1_0199_export sp to cytosol | PAS_chr2-1_0199_sp [endoplasmic reticulum] -> PAS_chr2-1_0199_sp [cytoplasm] | several | - | - | -
PAS_chr2-1_0199_ERADM_sec_Sbh1p_Sss1p_Ssh1p_Cdc48p_Ubx2p_Ufd1p_Npl4p_complex | 8 Ubiquitin_for_Transfer [cytoplasm] + PAS_chr2-1_0199_misf_G5 [endoplasmic reticulum] -> 8 Ubiquitin [cytoplasm] + PAS_chr2-1_0199_misf_G6 [cytoplasm] | several | - | - | -
PAS_chr2-1_0199_COPII_common_ERGLA_Sec12p_Sar1p_Sec23p_Sec24p_Erv29p COPII formation | PAS_chr2-1_0199_COP_coated [endoplasmic reticulum] -> PAS_chr2-1_0199_COP_coated [cytoplasm] | several | - | - | -
PAS_chr2-1_0199_COPII_common_ERGLA_Ypt1p_Uso1p_bug1p_Bet3p_Bet5p_Trs20p_Trs23p_Trs31p_Trs33p COPII fusion | H2O [cytoplasm] + GTP [cytoplasm] + PAS_chr2-1_0199_COP_coated [cytoplasm] -> H+ [cytoplasm] + Phosphate [cytoplasm] + GDP [cytoplasm] + PAS_chr2-1_0199 [Golgi] | several | - | - | -
PAS chr2-1 0199 mature GLER COPI formation Arf1p Gea2p Rer1p Erd2p Cop1p Sec26p Sec27p Sec21p Ret2p Sec28p Ret3p | 2 H2O [cytoplasm] + 2 GTP [cytoplasm] + PAS_chr2-1_0199_mature [Golgi] -> 2 H+ [cytoplasm] + 2 Phosphate [cytoplasm] + 2 GDP [cytoplasm] + PAS_chr2-1_0199_mature_COPI_G1 [cytoplasm] | several | - | - | -
PAS chr2-1 0199 mature GLER COPI uncoating and fission Rer1p Ret2p Cop1p Sec27p Sec21p Bet1p | PAS_chr2-1_0199_mature_COPI_G1 [cytoplasm] -> PAS_chr2-1_0199_mature [endoplasmic reticulum] | several | - | - | -
PAS_chr2-1_0199_mature_GLER3_final demand | PAS_chr2-1_0199_mature [endoplasmic reticulum] -> PAS_chr2-1_0199_folding [endoplasmic reticulum membrane] | several | - | - | -
FCYTB5R_no_2_fwd_complex_formation | PAS_chr2-1_0199_folding [endoplasmic reticulum membrane] -> FCYTB5R_no_2_fwd_complex [cytoplasm] | several | - | - | -
PAS_chr2-1_0212_Post_translation_PSTA_sec_BIP_NEFS_complex | 20 H2O [cytoplasm] + 20 ATP [cytoplasm] + PAS_chr2-1_0212_translocate_3 [cytoplasm] -> 20 H+ [cytoplasm] + 20 Phosphate [cytoplasm] + 20 ADP [cytoplasm] + PAS_chr2-1_0212 [endoplasmic reticulum] | several | - | - | -
PAS_chr2-1_0212_Signal peptidase | H2O [cytoplasm] + PAS_chr2-1_0212_translocate_3 [cytoplasm] -> PAS_chr2-1_0212 [endoplasmic reticulum] + PAS_chr2-1_0212_sp [endoplasmic reticulum] | several | - | - | -
PAS_chr2-1_0212_export sp to cytosol | PAS_chr2-1_0212_sp [endoplasmic reticulum] -> PAS_chr2-1_0212_sp [cytoplasm] | several | - | - | -
PAS chr2-1 0212 M9 ERADM sec Sbh1p Sss1p Ssh1p Cdc48p Ubx2p Ufd1p Npl4p complex | 8 Ubiquitin_for_Transfer [cytoplasm] + PAS_chr2-1_0212_M9_misf_G5 [endoplasmic reticulum] -> 8 Ubiquitin [cytoplasm] + PAS_chr2-1_0212_M9_misf_G6 [cytoplasm] | several | - | - | -
PAS chr2-1 0212 M9 ERAD sec Dsk2p Rad23p Png1p Uba1p complex | PAS_chr2-1_0212_M9_misf_G6 [cytoplasm] -> 6 N-Acetyl-D-glucosamine 1-phosphate [cytoplasm] + 21 D-Mannose [endoplasmic reticulum] + PAS_chr2-1_0212_misfolding [cytoplasm] | several | - | - | -
PAS_chr2-1_0212_M8_COPII_common_ERGLA_Sec12p_Sar1p_Sec23p_Sec24p_Erv29p COPII formation | PAS_chr2-1_0212_M8_COP_coated [endoplasmic reticulum] -> PAS_chr2-1_0212_M8_COP_coated [cytoplasm] | several | - | - | -
PAS_chr2-1_0212_M8_COPII_common_ERGLA_Ypt1p_Uso1p_bug1p_Bet3p_Bet5p_Trs20p_Trs23p_Trs31p_Trs33p COPII fusion | H2O [cytoplasm] + GTP [cytoplasm] + PAS_chr2-1_0212_M8_COP_coated [cytoplasm] -> H+ [cytoplasm] + Phosphate [cytoplasm] + GDP [cytoplasm] + PAS_chr2-1_0212_M8 [Golgi] | several | - | - | -
PAS chr2-1 0212 M8 GNG G4 mature GLER COPI formation Arf1p Gea2p Rer1p Erd2p Cop1p Sec26p Sec27p Sec21p Ret2p Sec28p Ret3p | 2 H2O [cytoplasm] + 2 GTP [cytoplasm] + PAS_chr2-1_0212_M8_GNG_G4_mature [Golgi] -> 2 H+ [cytoplasm] + 2 Phosphate [cytoplasm] + 2 GDP [cytoplasm] + PAS_chr2-1_0212_M8_GNG_G4_mature_COPI_G1 [cytoplasm] | several | - | - | -
PAS chr2-1 0212 M8 GNG G4 mature GLER COPI uncoating and fission Rer1p Ret2p Cop1p Sec27p Sec21p Bet1p | PAS_chr2-1_0212_M8_GNG_G4_mature_COPI_G1 [cytoplasm] -> PAS_chr2-1_0212_mature [endoplasmic reticulum] | several | - | - | -
PAS_chr2-1_0212_M8_GNG_G4_mature_GLER3_final demand | PAS_chr2-1_0212_mature [endoplasmic reticulum] -> PAS_chr2-1_0212_folding [endoplasmic reticulum membrane] | several | - | - | -
OPMT1_no_2_fwd_complex_formation | PAS_chr2-1_0212_folding [endoplasmic reticulum membrane] -> OPMT1_no_2_fwd_complex [cytoplasm] | several | - | - | -
OPMT2_no_2_fwd_complex_formation | PAS_chr2-1_0212_folding [endoplasmic reticulum membrane] -> OPMT2_no_2_fwd_complex [cytoplasm] | several | - | - | -
dolpmmer_no_1_fwd_complex_formation | PAS_chr2-1_0212_folding [endoplasmic reticulum membrane] -> dolpmmer_no_1_fwd_complex [cytoplasm] | several | - | - | -
OGLYCOS_no_2_fwd_complex_formation | PAS_chr2-1_0212_folding [endoplasmic reticulum membrane] -> OGLYCOS_no_2_fwd_complex [cytoplasm] | several | - | - | -
OGLYCOS_no_2_rvs_complex_formation | PAS_chr2-1_0212_folding [endoplasmic reticulum membrane] -> OGLYCOS_no_2_rvs_complex [cytoplasm] | several | - | - | -
Importing PAS_chr2-1_0226 into m | PAS_chr2-1_0226_peptide [cytoplasm] -> PAS_chr2-1_0226_peptide [mitochondrion] | several | - | - | -
export PAS_chr2-1_0226 subunit from m | PAS_chr2-1_0226_subunit [mitochondrion] -> PAS_chr2-1_0226_subunit [cytoplasm] | several | - | - | -
export PAS_chr2-1_0226 subunit from m | PAS_chr2-1_0226_subunit [mitochondrion] -> PAS_chr2-1_0226_subunit [cytoplasm] | several | - | - | -
Importing PAS_chr2-1_0230 into m | PAS_chr2-1_0230_peptide [cytoplasm] -> PAS_chr2-1_0230_peptide [mitochondrion] | several | - | - | -
export PAS_chr2-1_0230 subunit from m | PAS_chr2-1_0230_subunit [mitochondrion] -> PAS_chr2-1_0230_subunit [cytoplasm] | several | - | - | -
export PAS_chr2-1_0230 subunit from m | PAS_chr2-1_0230_subunit [mitochondrion] -> PAS_chr2-1_0230_subunit [cytoplasm] | several | - | - | -
PAS_chr2-1_0235_Post_translation_PSTA_sec_BIP_NEFS_complex | 14 H2O [cytoplasm] + 14 ATP [cytoplasm] + PAS_chr2-1_0235_translocate_3 [cytoplasm] -> 14 H+ [cytoplasm] + 14 Phosphate [cytoplasm] + 14 ADP [cytoplasm] + PAS_chr2-1_0235 [endoplasmic reticulum] | several | - | - | -
PAS_chr2-1_0235_Signal peptidase | H2O [cytoplasm] + PAS_chr2-1_0235_translocate_3 [cytoplasm] -> PAS_chr2-1_0235 [endoplasmic reticulum] + PAS_chr2-1_0235_sp [endoplasmic reticulum] | several | - | - | -
PAS_chr2-1_0235_export sp to cytosol | PAS_chr2-1_0235_sp [endoplasmic reticulum] -> PAS_chr2-1_0235_sp [cytoplasm] | several | - | - | -
PAS_chr2-1_0235_M9_Survaliancecplx formation of misfoled protein_Yos9p_Hrd1p_Hrd3p | 8 Ubiquitin_for_Transfer [cytoplasm] + PAS_chr2-1_0235_M9_misf_G5 [endoplasmic reticulum] -> 8 Ubiquitin [cytoplasm] + PAS_chr2-1_0235_M9_misf_G6 [cytoplasm] | several | - | - | -
PAS chr2-1 0235 M9 ERAD sec Dsk2p Rad23p Png1p Uba1p complex | PAS_chr2-1_0235_M9_misf_G6 [cytoplasm] -> 2 N-Acetyl-D-glucosamine 1-phosphate [cytoplasm] + 7 D-Mannose [endoplasmic reticulum] + PAS_chr2-1_0235_misfolding [cytoplasm] | several | - | - | -
PAS_chr2-1_0235_M8_COPII_common_ERGLA_Sec12p_Sar1p_Sec23p_Sec24p_Erv29p COPII formation | PAS_chr2-1_0235_M8_COP_coated [endoplasmic reticulum] -> PAS_chr2-1_0235_M8_COP_coated [cytoplasm] | several | - | - | -
PAS_chr2-1_0235_M8_COPII_common_ERGLA_Ypt1p_Uso1p_bug1p_Bet3p_Bet5p_Trs20p_Trs23p_Trs31p_Trs33p COPII fusion | H2O [cytoplasm] + GTP [cytoplasm] + PAS_chr2-1_0235_M8_COP_coated [cytoplasm] -> H+ [cytoplasm] + Phosphate [cytoplasm] + GDP [cytoplasm] + PAS_chr2-1_0235_M8 [Golgi] | several | - | - | -
PAS chr2-1 0235 M8 GNG G4 mature LDSV Arf1p Sec3p Sec5p Sec6p Sec8p Sec10p Sec15p Exo70p Exo84p Sec4p Chc1p Clc1p | H2O [cytoplasm] + GTP [cytoplasm] + PAS_chr2-1_0235_M8_GNG_G4_mature [Golgi] -> H+ [cytoplasm] + Phosphate [cytoplasm] + GDP [cytoplasm] + PAS_chr2-1_0235_folding [cell envelope] | several | - | - | -
PIt2r_no_3_fwd_complex_formation | PAS_chr2-1_0235_folding [cell envelope] -> PIt2r_no_3_fwd_complex [cytoplasm] | several | - | - | -
PIt2r_no_3_rvs_complex_formation | PAS_chr2-1_0235_folding [cell envelope] -> PIt2r_no_3_rvs_complex [cytoplasm] | several | - | - | -
Importing PAS_chr2-1_0238 into m | PAS_chr2-1_0238_peptide [cytoplasm] -> PAS_chr2-1_0238_peptide [mitochondrion] | several | - | - | -
export PAS_chr2-1_0238 subunit from m | PAS_chr2-1_0238_subunit [mitochondrion] -> PAS_chr2-1_0238_subunit [cytoplasm] | several | - | - | -
export PAS_chr2-1_0238 subunit from m | PAS_chr2-1_0238_subunit [mitochondrion] -> PAS_chr2-1_0238_subunit [cytoplasm] | several | - | - | -
Importing PAS_chr2-1_0242 into v | PAS_chr2-1_0242_peptide [cytoplasm] -> PAS_chr2-1_0242_peptide [vacuole] | several | - | - | -
export PAS_chr2-1_0242 subunit from v | PAS_chr2-1_0242_subunit [vacuole] -> PAS_chr2-1_0242_subunit [cytoplasm] | several | - | - | -
export PAS_chr2-1_0242 subunit from v | PAS_chr2-1_0242_subunit [vacuole] -> PAS_chr2-1_0242_subunit [cytoplasm] | several | - | - | -
PAS_chr2-1_0256_Post_translation_PSTA_sec_BIP_NEFS_complex | 19 H2O [cytoplasm] + 19 ATP [cytoplasm] + PAS_chr2-1_0256_translocate_3 [cytoplasm] -> 19 H+ [cytoplasm] + 19 Phosphate [cytoplasm] + 19 ADP [cytoplasm] + PAS_chr2-1_0256 [endoplasmic reticulum] | several | - | - | -
PAS_chr2-1_0256_Signal peptidase | H2O [cytoplasm] + PAS_chr2-1_0256_translocate_3 [cytoplasm] -> PAS_chr2-1_0256 [endoplasmic reticulum] + PAS_chr2-1_0256_sp [endoplasmic reticulum] | several | - | - | -
PAS_chr2-1_0256_export sp to cytosol | PAS_chr2-1_0256_sp [endoplasmic reticulum] -> PAS_chr2-1_0256_sp [cytoplasm] | several | - | - | -
PAS chr2-1 0256 M9 ERADM sec Sbh1p Sss1p Ssh1p Cdc48p Ubx2p Ufd1p Npl4p complex | 8 Ubiquitin_for_Transfer [cytoplasm] + PAS_chr2-1_0256_M9_misf_G5 [endoplasmic reticulum] -> 8 Ubiquitin [cytoplasm] + PAS_chr2-1_0256_M9_misf_G6 [cytoplasm] | several | - | - | -
PAS chr2-1 0256 M9 ERAD sec Dsk2p Rad23p Png1p Uba1p complex | PAS_chr2-1_0256_M9_misf_G6 [cytoplasm] -> 2 N-Acetyl-D-glucosamine 1-phosphate [cytoplasm] + 7 D-Mannose [endoplasmic reticulum] + PAS_chr2-1_0256_misfolding [cytoplasm] | several | - | - | -
PAS_chr2-1_0256_M8_COPII_common_ERGLA_Sec12p_Sar1p_Sec23p_Sec24p_Erv29p COPII formation | PAS_chr2-1_0256_M8_COP_coated [endoplasmic reticulum] -> PAS_chr2-1_0256_M8_COP_coated [cytoplasm] | several | - | - | -
PAS_chr2-1_0256_M8_COPII_common_ERGLA_Ypt1p_Uso1p_bug1p_Bet3p_Bet5p_Trs20p_Trs23p_Trs31p_Trs33p COPII fusion | H2O [cytoplasm] + GTP [cytoplasm] + PAS_chr2-1_0256_M8_COP_coated [cytoplasm] -> H+ [cytoplasm] + Phosphate [cytoplasm] + GDP [cytoplasm] + PAS_chr2-1_0256_M8 [Golgi] | several | - | - | -
PAS chr2-1 0256 M8 GNG G4 mature GLER COPI formation Arf1p Gea2p Rer1p Erd2p Cop1p Sec26p Sec27p Sec21p Ret2p Sec28p Ret3p | 2 H2O [cytoplasm] + 2 GTP [cytoplasm] + PAS_chr2-1_0256_M8_GNG_G4_mature [Golgi] -> 2 H+ [cytoplasm] + 2 Phosphate [cytoplasm] + 2 GDP [cytoplasm] + PAS_chr2-1_0256_M8_GNG_G4_mature_COPI_G1 [cytoplasm] | several | - | - | -
PAS chr2-1 0256 M8 GNG G4 mature GLER COPI uncoating and fission Rer1p Ret2p Cop1p Sec27p Sec21p Bet1p | PAS_chr2-1_0256_M8_GNG_G4_mature_COPI_G1 [cytoplasm] -> PAS_chr2-1_0256_mature [endoplasmic reticulum] | several | - | - | -
PAS_chr2-1_0256_M8_GNG_G4_mature_GLER3_final demand | PAS_chr2-1_0256_mature [endoplasmic reticulum] -> PAS_chr2-1_0256_folding [endoplasmic reticulum membrane] | several | - | - | -
OPMT1_no_1_fwd_complex_formation | PAS_chr2-1_0256_folding [endoplasmic reticulum membrane] -> OPMT1_no_1_fwd_complex [cytoplasm] | several | - | - | -
OPMT2_no_1_fwd_complex_formation | PAS_chr2-1_0256_folding [endoplasmic reticulum membrane] -> OPMT2_no_1_fwd_complex [cytoplasm] | several | - | - | -
dolpmmer_no_3_fwd_complex_formation | PAS_chr2-1_0256_folding [endoplasmic reticulum membrane] -> dolpmmer_no_3_fwd_complex [cytoplasm] | several | - | - | -
OGLYCOS_no_1_fwd_complex_formation | PAS_chr2-1_0256_folding [endoplasmic reticulum membrane] -> OGLYCOS_no_1_fwd_complex [cytoplasm] | several | - | - | -
OGLYCOS_no_1_rvs_complex_formation | PAS_chr2-1_0256_folding [endoplasmic reticulum membrane] -> OGLYCOS_no_1_rvs_complex [cytoplasm] | several | - | - | -
PAS_chr2-1_0257_Post_translation_PSTA_sec_BIP_NEFS_complex | 11 H2O [cytoplasm] + 11 ATP [cytoplasm] + PAS_chr2-1_0257_translocate_3 [cytoplasm] -> 11 H+ [cytoplasm] + 11 Phosphate [cytoplasm] + 11 ADP [cytoplasm] + PAS_chr2-1_0257 [endoplasmic reticulum] | several | - | - | -
PAS_chr2-1_0257_Signal peptidase | H2O [cytoplasm] + PAS_chr2-1_0257_translocate_3 [cytoplasm] -> PAS_chr2-1_0257 [endoplasmic reticulum] + PAS_chr2-1_0257_sp [endoplasmic reticulum] | several | - | - | -
PAS_chr2-1_0257_export sp to cytosol | PAS_chr2-1_0257_sp [endoplasmic reticulum] -> PAS_chr2-1_0257_sp [cytoplasm] | several | - | - | -
PAS_chr2-1_0257_GPI_G6_OG_M1_M9_Survaliancecplx formation of misfoled protein_Yos9p_Hrd1p_Hrd3p | 8 Ubiquitin_for_Transfer [cytoplasm] + PAS_chr2-1_0257_GPI_G6_OG_M1_M9_misf_G5 [endoplasmic reticulum] -> 8 Ubiquitin [cytoplasm] + PAS_chr2-1_0257_GPI_G6_OG_M1_M9_misf_G6 [cytoplasm] | several | - | - | -
PAS chr2-1 0257 GPI G6 OG M1 M9 ERAD sec Dsk2p Rad23p Png1p Uba1p complex | PAS_chr2-1_0257_GPI_G6_OG_M1_M9_misf_G6 [cytoplasm] -> 2 N-Acetyl-D-glucosamine 1-phosphate [cytoplasm] + 8 D-Mannose [endoplasmic reticulum] + PAS_chr2-1_0257_misfolding [cytoplasm] | several | - | - | -
PAS_chr2-1_0257_GPI_G6_OG_M1_M8_COPII_GPI_ERGLB_Sec13p_Sec31p_Sec16p_Sed4p_Sec5p_Sec17p COPII formation | PAS_chr2-1_0257_GPI_G6_OG_M1_M8_GPI_G1_COP [endoplasmic reticulum] -> PAS_chr2-1_0257_GPI_G6_OG_M1_M8_GPI_G2_COP [cytoplasm] | several | - | - | -
PAS_chr2-1_0257_GPI_G6_OG_M1_M8_COPII_GPI_ERGLB_Ypt1p_Uso1p_Bet3p_Bet5p_Trs20p_Trs23p_Trs31p_Trs33p_complex COPII fusion | H2O [cytoplasm] + GTP [cytoplasm] + PAS_chr2-1_0257_GPI_G6_OG_M1_M8_GPI_G2_COP [cytoplasm] -> H+ [cytoplasm] + Phosphate [cytoplasm] + GDP [cytoplasm] + PAS_chr2-1_0257_GPI_G6_OG_M1_M8 [Golgi] | several | - | - | -
PAS_chr2-1_0257_GPI_G6_OG_M1_M8_GNG_G4_GOG_G1_mature_Direct vacuol transit pathway_Apl6p_Aps3p_Apm3p_Apl5p_Vam3p_Clc1p_Chc1p_Arf1p_Swa2p_Vps1p | 4 H2O [cytoplasm] + 4 GTP [cytoplasm] + PAS_chr2-1_0257_GPI_G6_OG_M1_M8_GNG_G4_GOG_G1_mature [Golgi] -> 4 H+ [cytoplasm] + 4 Phosphate [cytoplasm] + 4 GDP [cytoplasm] + PAS_chr2-1_0257_folding [vacuolar membrane] | several | - | - | -
ADNt2_no_1_fwd_complex_formation | PAS_chr2-1_0257_folding [vacuolar membrane] -> ADNt2_no_1_fwd_complex [cytoplasm] | several | - | - | -
CYTDt2_no_1_fwd_complex_formation | PAS_chr2-1_0257_folding [vacuolar membrane] -> CYTDt2_no_1_fwd_complex [cytoplasm] | several | - | - | -
URIt2_no_1_fwd_complex_formation | PAS_chr2-1_0257_folding [vacuolar membrane] -> URIt2_no_1_fwd_complex [cytoplasm] | several | - | - | -
PAS_chr2-1_0263_Post_translation_PSTA_sec_BIP_NEFS_complex | 44 H2O [cytoplasm] + 44 ATP [cytoplasm] + PAS_chr2-1_0263_translocate_3 [cytoplasm] -> 44 H+ [cytoplasm] + 44 Phosphate [cytoplasm] + 44 ADP [cytoplasm] + PAS_chr2-1_0263 [endoplasmic reticulum] | several | - | - | -
PAS_chr2-1_0263_Signal peptidase | H2O [cytoplasm] + PAS_chr2-1_0263_translocate_3 [cytoplasm] -> PAS_chr2-1_0263 [endoplasmic reticulum] + PAS_chr2-1_0263_sp [endoplasmic reticulum] | several | - | - | -
PAS_chr2-1_0263_export sp to cytosol | PAS_chr2-1_0263_sp [endoplasmic reticulum] -> PAS_chr2-1_0263_sp [cytoplasm] | several | - | - | -
PAS chr2-1 0263 M9 ERADM sec Sbh1p Sss1p Ssh1p Cdc48p Ubx2p Ufd1p Npl4p complex | 8 Ubiquitin_for_Transfer [cytoplasm] + PAS_chr2-1_0263_M9_misf_G5 [endoplasmic reticulum] -> 8 Ubiquitin [cytoplasm] + PAS_chr2-1_0263_M9_misf_G6 [cytoplasm] | several | - | - | -
PAS chr2-1 0263 M9 ERAD sec Dsk2p Rad23p Png1p Uba1p complex | PAS_chr2-1_0263_M9_misf_G6 [cytoplasm] -> 6 N-Acetyl-D-glucosamine 1-phosphate [cytoplasm] + 21 D-Mannose [endoplasmic reticulum] + PAS_chr2-1_0263_misfolding [cytoplasm] | several | - | - | -
PAS_chr2-1_0263_M8_COPII_common_ERGLA_Sec12p_Sar1p_Sec23p_Sec24p_Erv29p COPII formation | PAS_chr2-1_0263_M8_COP_coated [endoplasmic reticulum] -> PAS_chr2-1_0263_M8_COP_coated [cytoplasm] | several | - | - | -
PAS_chr2-1_0263_M8_COPII_common_ERGLA_Ypt1p_Uso1p_bug1p_Bet3p_Bet5p_Trs20p_Trs23p_Trs31p_Trs33p COPII fusion | H2O [cytoplasm] + GTP [cytoplasm] + PAS_chr2-1_0263_M8_COP_coated [cytoplasm] -> H+ [cytoplasm] + Phosphate [cytoplasm] + GDP [cytoplasm] + PAS_chr2-1_0263_M8 [Golgi] | several | - | - | -
PAS chr2-1 0263 M8 GNG G4 mature GLER COPI formation Arf1p Gea2p Rer1p Erd2p Cop1p Sec26p Sec27p Sec21p Ret2p Sec28p Ret3p | 2 H2O [cytoplasm] + 2 GTP [cytoplasm] + PAS_chr2-1_0263_M8_GNG_G4_mature [Golgi] -> 2 H+ [cytoplasm] + 2 Phosphate [cytoplasm] + 2 GDP [cytoplasm] + PAS_chr2-1_0263_M8_GNG_G4_mature_COPI_G1 [cytoplasm] | several | - | - | -
PAS chr2-1 0263 M8 GNG G4 mature GLER COPI uncoating and fission Rer1p Ret2p Cop1p Sec27p Sec21p Bet1p | PAS_chr2-1_0263_M8_GNG_G4_mature_COPI_G1 [cytoplasm] -> PAS_chr2-1_0263_mature [endoplasmic reticulum] | several | - | - | -
PAS_chr2-1_0263_M8_GNG_G4_mature_GLER3_final demand | PAS_chr2-1_0263_mature [endoplasmic reticulum] -> PAS_chr2-1_0263_folding [endoplasmic reticulum membrane] | several | - | - | -
13GS_no_3_fwd_complex_formation | PAS_chr3_0602_folding [endoplasmic reticulum membrane] + PAS_chr2-1_0263_folding [endoplasmic reticulum membrane] -> 13GS_no_3_fwd_complex [cytoplasm] | several | - | - | -
PAS_chr2-1_0279_Post_translation_PSTA_sec_BIP_NEFS_complex | 14 H2O [cytoplasm] + 14 ATP [cytoplasm] + PAS_chr2-1_0279_translocate_3 [cytoplasm] -> 14 H+ [cytoplasm] + 14 Phosphate [cytoplasm] + 14 ADP [cytoplasm] + PAS_chr2-1_0279 [endoplasmic reticulum] | several | - | - | -
PAS_chr2-1_0279_Signal peptidase | H2O [cytoplasm] + PAS_chr2-1_0279_translocate_3 [cytoplasm] -> PAS_chr2-1_0279 [endoplasmic reticulum] + PAS_chr2-1_0279_sp [endoplasmic reticulum] | several | - | - | -
PAS_chr2-1_0279_export sp to cytosol | PAS_chr2-1_0279_sp [endoplasmic reticulum] -> PAS_chr2-1_0279_sp [cytoplasm] | several | - | - | -
PAS_chr2-1_0279_ERADM_sec_Sbh1p_Sss1p_Ssh1p_Cdc48p_Ubx2p_Ufd1p_Npl4p_complex | 8 Ubiquitin_for_Transfer [cytoplasm] + PAS_chr2-1_0279_misf_G5 [endoplasmic reticulum] -> 8 Ubiquitin [cytoplasm] + PAS_chr2-1_0279_misf_G6 [cytoplasm] | several | - | - | -
PAS_chr2-1_0279_COPII_common_ERGLA_Sec12p_Sar1p_Sec23p_Sec24p_Erv29p COPII formation | PAS_chr2-1_0279_COP_coated [endoplasmic reticulum] -> PAS_chr2-1_0279_COP_coated [cytoplasm] | several | - | - | -
PAS_chr2-1_0279_COPII_common_ERGLA_Ypt1p_Uso1p_bug1p_Bet3p_Bet5p_Trs20p_Trs23p_Trs31p_Trs33p COPII fusion | H2O [cytoplasm] + GTP [cytoplasm] + PAS_chr2-1_0279_COP_coated [cytoplasm] -> H+ [cytoplasm] + Phosphate [cytoplasm] + GDP [cytoplasm] + PAS_chr2-1_0279 [Golgi] | several | - | - | -
PAS chr2-1 0279 mature GLER COPI formation Arf1p Gea2p Rer1p Erd2p Cop1p Sec26p Sec27p Sec21p Ret2p Sec28p Ret3p | 2 H2O [cytoplasm] + 2 GTP [cytoplasm] + PAS_chr2-1_0279_mature [Golgi] -> 2 H+ [cytoplasm] + 2 Phosphate [cytoplasm] + 2 GDP [cytoplasm] + PAS_chr2-1_0279_mature_COPI_G1 [cytoplasm] | several | - | - | -
PAS chr2-1 0279 mature GLER COPI uncoating and fission Rer1p Ret2p Cop1p Sec27p Sec21p Bet1p | PAS_chr2-1_0279_mature_COPI_G1 [cytoplasm] -> PAS_chr2-1_0279_mature [endoplasmic reticulum] | several | - | - | -
PAS_chr2-1_0279_mature_GLER3_final demand | PAS_chr2-1_0279_mature [endoplasmic reticulum] -> PAS_chr2-1_0279_folding [endoplasmic reticulum membrane] | several | - | - | -
DAGL_PP_no_1_fwd_complex_formation | PAS_chr2-1_0279_folding [endoplasmic reticulum membrane] -> DAGL_PP_no_1_fwd_complex [cytoplasm] | several | - | - | -
MAGL_PP_no_1_fwd_complex_formation | PAS_chr2-1_0279_folding [endoplasmic reticulum membrane] -> MAGL_PP_no_1_fwd_complex [cytoplasm] | several | - | - | -
AGL_PP_no_1_fwd_complex_formation | PAS_chr2-1_0279_folding [endoplasmic reticulum membrane] -> AGL_PP_no_1_fwd_complex [cytoplasm] | several | - | - | -
PAL_PP_no_1_fwd_complex_formation | PAS_chr2-1_0279_folding [endoplasmic reticulum membrane] -> PAL_PP_no_1_fwd_complex [cytoplasm] | several | - | - | -
TAGL_PP_no_5_fwd_complex_formation | PAS_chr2-1_0279_folding [endoplasmic reticulum membrane] -> TAGL_PP_no_5_fwd_complex [cytoplasm] | several | - | - | -
PAS_chr2-1_0280_Post_translation_PSTA_sec_BIP_NEFS_complex | 37 H2O [cytoplasm] + 37 ATP [cytoplasm] + PAS_chr2-1_0280_translocate_3 [cytoplasm] -> 37 H+ [cytoplasm] + 37 Phosphate [cytoplasm] + 37 ADP [cytoplasm] + PAS_chr2-1_0280 [endoplasmic reticulum] | several | - | - | -
PAS_chr2-1_0280_Signal peptidase | H2O [cytoplasm] + PAS_chr2-1_0280_translocate_3 [cytoplasm] -> PAS_chr2-1_0280 [endoplasmic reticulum] + PAS_chr2-1_0280_sp [endoplasmic reticulum] | several | - | - | -
PAS_chr2-1_0280_export sp to cytosol | PAS_chr2-1_0280_sp [endoplasmic reticulum] -> PAS_chr2-1_0280_sp [cytoplasm] | several | - | - | -
PAS_chr2-1_0280_OG_M1_M9_Survaliancecplx formation of misfoled protein_Yos9p_Hrd1p_Hrd3p | 8 Ubiquitin_for_Transfer [cytoplasm] + PAS_chr2-1_0280_OG_M1_M9_misf_G5 [endoplasmic reticulum] -> 8 Ubiquitin [cytoplasm] + PAS_chr2-1_0280_OG_M1_M9_misf_G6 [cytoplasm] | several | - | - | -
PAS chr2-1 0280 OG M1 M9 ERAD sec Dsk2p Rad23p Png1p Uba1p complex | PAS_chr2-1_0280_OG_M1_M9_misf_G6 [cytoplasm] -> 4 N-Acetyl-D-glucosamine 1-phosphate [cytoplasm] + 15 D-Mannose [endoplasmic reticulum] + PAS_chr2-1_0280_misfolding [cytoplasm] | several | - | - | -
PAS_chr2-1_0280_OG_M1_M8_COPII_common_ERGLA_Sec12p_Sar1p_Sec23p_Sec24p_Erv29p COPII formation | PAS_chr2-1_0280_OG_M1_M8_COP_coated [endoplasmic reticulum] -> PAS_chr2-1_0280_OG_M1_M8_COP_coated [cytoplasm] | several | - | - | -
PAS_chr2-1_0280_OG_M1_M8_COPII_common_ERGLA_Ypt1p_Uso1p_bug1p_Bet3p_Bet5p_Trs20p_Trs23p_Trs31p_Trs33p COPII fusion | H2O [cytoplasm] + GTP [cytoplasm] + PAS_chr2-1_0280_OG_M1_M8_COP_coated [cytoplasm] -> H+ [cytoplasm] + Phosphate [cytoplasm] + GDP [cytoplasm] + PAS_chr2-1_0280_OG_M1_M8 [Golgi] | several | - | - | -
PAS chr2-1 0280 OG M1 M8 GNG G4 GOG G1 mature LDSV Arf1p Sec3p Sec5p Sec6p Sec8p Sec10p Sec15p Exo70p Exo84p Sec4p Chc1p Clc1p | H2O [cytoplasm] + GTP [cytoplasm] + PAS_chr2-1_0280_OG_M1_M8_GNG_G4_GOG_G1_mature [Golgi] -> H+ [cytoplasm] + Phosphate [cytoplasm] + GDP [cytoplasm] + PAS_chr2-1_0280_folding [cell envelope] | several | - | - | -
EPISTt_no_1_fwd_complex_formation | PAS_chr2-1_0280_folding [cell envelope] -> EPISTt_no_1_fwd_complex [cytoplasm] | several | - | - | -
EPISTt_no_1_rvs_complex_formation | PAS_chr2-1_0280_folding [cell envelope] -> EPISTt_no_1_rvs_complex [cytoplasm] | several | - | - | -
ERGSTt_no_1_fwd_complex_formation | PAS_chr2-1_0280_folding [cell envelope] -> ERGSTt_no_1_fwd_complex [cytoplasm] | several | - | - | -
ERGSTt_no_1_rvs_complex_formation | PAS_chr2-1_0280_folding [cell envelope] -> ERGSTt_no_1_rvs_complex [cytoplasm] | several | - | - | -
ZYMSTt_no_1_fwd_complex_formation | PAS_chr2-1_0280_folding [cell envelope] -> ZYMSTt_no_1_fwd_complex [cytoplasm] | several | - | - | -
ZYMSTt_no_1_rvs_complex_formation | PAS_chr2-1_0280_folding [cell envelope] -> ZYMSTt_no_1_rvs_complex [cytoplasm] | several | - | - | -
FECOSTt_no_1_fwd_complex_formation | PAS_chr2-1_0280_folding [cell envelope] -> FECOSTt_no_1_fwd_complex [cytoplasm] | several | - | - | -
FECOSTt_no_1_rvs_complex_formation | PAS_chr2-1_0280_folding [cell envelope] -> FECOSTt_no_1_rvs_complex [cytoplasm] | several | - | - | -
LANOSTt_no_1_fwd_complex_formation | PAS_chr2-1_0280_folding [cell envelope] -> LANOSTt_no_1_fwd_complex [cytoplasm] | several | - | - | -
LANOSTt_no_1_rvs_complex_formation | PAS_chr2-1_0280_folding [cell envelope] -> LANOSTt_no_1_rvs_complex [cytoplasm] | several | - | - | -
PAS_chr2-1_0303_Post_translation_PSTA_sec_BIP_NEFS_complex | 11 H2O [cytoplasm] + 11 ATP [cytoplasm] + PAS_chr2-1_0303_translocate_3 [cytoplasm] -> 11 H+ [cytoplasm] + 11 Phosphate [cytoplasm] + 11 ADP [cytoplasm] + PAS_chr2-1_0303 [endoplasmic reticulum] | several | - | - | -
PAS_chr2-1_0303_Signal peptidase | H2O [cytoplasm] + PAS_chr2-1_0303_translocate_3 [cytoplasm] -> PAS_chr2-1_0303 [endoplasmic reticulum] + PAS_chr2-1_0303_sp [endoplasmic reticulum] | several | - | - | -
PAS_chr2-1_0303_export sp to cytosol | PAS_chr2-1_0303_sp [endoplasmic reticulum] -> PAS_chr2-1_0303_sp [cytoplasm] | several | - | - | -
PAS_chr2-1_0303_ERADM_sec_Sbh1p_Sss1p_Ssh1p_Cdc48p_Ubx2p_Ufd1p_Npl4p_complex | 8 Ubiquitin_for_Transfer [cytoplasm] + PAS_chr2-1_0303_misf_G5 [endoplasmic reticulum] -> 8 Ubiquitin [cytoplasm] + PAS_chr2-1_0303_misf_G6 [cytoplasm] | several | - | - | -
PAS_chr2-1_0303_COPII_common_ERGLA_Sec12p_Sar1p_Sec23p_Sec24p_Erv29p COPII formation | PAS_chr2-1_0303_COP_coated [endoplasmic reticulum] -> PAS_chr2-1_0303_COP_coated [cytoplasm] | several | - | - | -
PAS_chr2-1_0303_COPII_common_ERGLA_Ypt1p_Uso1p_bug1p_Bet3p_Bet5p_Trs20p_Trs23p_Trs31p_Trs33p COPII fusion | H2O [cytoplasm] + GTP [cytoplasm] + PAS_chr2-1_0303_COP_coated [cytoplasm] -> H+ [cytoplasm] + Phosphate [cytoplasm] + GDP [cytoplasm] + PAS_chr2-1_0303 [Golgi] | several | - | - | -
PAS chr2-1 0303 mature GLER COPI formation Arf1p Gea2p Rer1p Erd2p Cop1p Sec26p Sec27p Sec21p Ret2p Sec28p Ret3p | 2 H2O [cytoplasm] + 2 GTP [cytoplasm] + PAS_chr2-1_0303_mature [Golgi] -> 2 H+ [cytoplasm] + 2 Phosphate [cytoplasm] + 2 GDP [cytoplasm] + PAS_chr2-1_0303_mature_COPI_G1 [cytoplasm] | several | - | - | -
PAS chr2-1 0303 mature GLER COPI uncoating and fission Rer1p Ret2p Cop1p Sec27p Sec21p Bet1p | PAS_chr2-1_0303_mature_COPI_G1 [cytoplasm] -> PAS_chr2-1_0303_mature [endoplasmic reticulum] | several | - | - | -
PAS_chr2-1_0303_mature_GLER3_final demand | PAS_chr2-1_0303_mature [endoplasmic reticulum] -> PAS_chr2-1_0303_folding [endoplasmic reticulum membrane] | several | - | - | -
PIACGT_no_1_fwd_complex_formation | PAS_chr2-1_0303_folding [endoplasmic reticulum membrane] -> PIACGT_no_1_fwd_complex [cytoplasm] | several | - | - | -
PIACGT_no_1_rvs_complex_formation | PAS_chr2-1_0303_folding [endoplasmic reticulum membrane] -> PIACGT_no_1_rvs_complex [cytoplasm] | several | - | - | -
PAS_chr2-1_0307_Post_translation_PSTA_sec_BIP_NEFS_complex | 20 H2O [cytoplasm] + 20 ATP [cytoplasm] + PAS_chr2-1_0307_translocate_3 [cytoplasm] -> 20 H+ [cytoplasm] + 20 Phosphate [cytoplasm] + 20 ADP [cytoplasm] + PAS_chr2-1_0307 [endoplasmic reticulum] | several | - | - | -
PAS_chr2-1_0307_Signal peptidase | H2O [cytoplasm] + PAS_chr2-1_0307_translocate_3 [cytoplasm] -> PAS_chr2-1_0307 [endoplasmic reticulum] + PAS_chr2-1_0307_sp [endoplasmic reticulum] | several | - | - | -
PAS_chr2-1_0307_export sp to cytosol | PAS_chr2-1_0307_sp [endoplasmic reticulum] -> PAS_chr2-1_0307_sp [cytoplasm] | several | - | - | -
PAS_chr2-1_0307_M9_Survaliancecplx formation of misfoled protein_Yos9p_Hrd1p_Hrd3p | 8 Ubiquitin_for_Transfer [cytoplasm] + PAS_chr2-1_0307_M9_misf_G5 [endoplasmic reticulum] -> 8 Ubiquitin [cytoplasm] + PAS_chr2-1_0307_M9_misf_G6 [cytoplasm] | several | - | - | -